Lysine degradation in Neisseria meningitidis
Subsystem of 487.517 (emmamglass/Bacterial_Pathogens_GENRE_Database), a genome-scale metabolic model of Neisseria meningitidis. It holds 5 reactions and 4 genes.
The model file names no subsystems; reactions are grouped by the subsystem or pathway that their identifiers have in BiGG, VMH, KEGG or MetaCyc, so a group may be only a fragment of its pathway.
Gene identifiers with a prefix, such as nmx:NMA510612_1285, appear to be sequence matches in KEGG and can belong to other species.

- Glutaryl-CoA + Dihydrolipoamide <-> S-Glutaryldihydrolipoamide-E + CoA + H+ in the cytosol. 2-oxoacid dehydrogenase family protein (EC 2.3.1.61), encoded by nmx:NMA510612_1285.
- 2-Oxoadipate + Lipoamide <-> CO2 + S-Glutaryldihydrolipoamide-E in the cytosol. 2-Oxoglutarate Dehydrogenase E1 Component, Putative / Oxoglutarate Decarboxylase, Putative / Alpha-Ketoglutaric Dehydrogenase, Putative (EC 1.2.4.2), encoded by nmx:NMA510612_1284.
- 5-Oxopentanoate + H2O + NAD <-> Glutarate + NADH + 2 H+ in the cytosol. glutarate-semialdehyde:NAD+ oxidoreductase (EC 1.2.1.20), encoded by nma:NMA1696.
- gamma-butyrobetaine + O2 + 2-Oxoglutarate -> D-Carnitine + CO2 + Succinate in the cytosol. 4-Trimethylammoniobutanoate,2-oxoglutarate:oxygen oxidoreductase (3-hydroxylating) (EC 1.14.11.1), encoded by noa:BKM31_14220.
- N6,N6,N6-Trimethyl-L-lysine + 2 Protein <-> 2 H2O + Protein N6,N6,N6-trimethyl-L-lysine in the cytosol. rxn11598 (EC 3.4.-.-), no gene assigned.